One subsystem of Path2Models BMID000000141223, a genome-scale metabolic model of Xenorhabdus nematophila (strain ATCC 19061 / DSM 3370 / LMG 1036 / NCIB 9965 / AN6): 18 reactions and 17 genes.
The model assigns no subsystems; reactions are grouped by the KEGG pathway of their KEGG reaction, so a group may be only a fragment of its pathway. Arrows are two-way because the pipeline did not curate directions.

- H2O + pyridoxamine 5'-phosphate(1-) + dioxygen <=> NH4(+) + pyridoxal 5'-phosphate + hydrogen peroxide in the intracellular. Pyridoxamine-5'-phosphate:oxygen oxidoreductase (deaminating) (EC 1.4.3.5), encoded by pdxH [XNC1_1887] or MetaCyc_GHY4_2251_MONOMER or MetaCyc_GHY4_1891_MONOMER.
- H2O + dioxygen + pyridoxaminium(1+) <=> NH4(+) + hydrogen peroxide + pyridoxal in the intracellular. Pyridoxamine:oxygen oxidoreductase (deaminating) (EC 1.4.3.5), encoded by pdxH [XNC1_1887].
- H(+) + pyridoxal 5'-phosphate + ADP <=> ATP + pyridoxal in the intracellular. ATP:pyridoxal 5'-phosphotransferase (EC 2.7.1.35), encoded by pdxY [XNC1_1889] or MetaCyc_GHY4_1893_MONOMER.
- dioxygen + pyridoxine <=> hydrogen peroxide + pyridoxal in the intracellular. Pyridoxine:oxygen oxidoreductase (deaminating) (EC 1.1.3.12, 1.4.3.5), encoded by pdxH [XNC1_1887].
- H(+) + pyridoxal + NADPH <=> pyridoxine + NADP(+) in the intracellular. Pyridoxine:NADP+ 4-oxidoreductase (EC 1.1.1.65), encoded by pdxH [XNC1_1887].
- H(+) + pyridoxine 5'-phosphate(2-) + ADP <=> ATP + pyridoxine in the intracellular. ATP:pyridoxine 5'-phosphotransferase (EC 2.7.1.-, 2.7.1.35), encoded by pdxY [XNC1_1889].
- H2O + pyridoxine 5'-phosphate(2-) <=> pyridoxine + phosphate in the intracellular. pyridoxine-5'-phosphate phosphohydrolase (EC 3.1.3.74), encoded by pdxY [XNC1_1889].
- pyridoxal + phosphate <=> pyridoxal 5'-phosphate + H2O in the intracellular. pyridoxal-5'-phosphate phosphohydrolase (EC 3.1.3.74), encoded by pdxY [XNC1_1889].
- dioxygen + pyridoxine 5'-phosphate(2-) <=> pyridoxal 5'-phosphate + hydrogen peroxide in the intracellular. Pyridoxine 5-phosphate:oxygen oxidoreductase (EC 1.4.3.5), encoded by pdxH [XNC1_1887] or MetaCyc_GHY4_2251_MONOMER or MetaCyc_GHY4_1891_MONOMER.
- H(+) + pyridoxamine 5'-phosphate(1-) + ADP <=> ATP + pyridoxaminium(1+) in the intracellular. ATP:pyridoxal 5'-phosphotransferase (EC 2.7.1.35), encoded by pdxY [XNC1_1889] or MetaCyc_GHY4_1893_MONOMER.
- H2O + pyridoxamine 5'-phosphate(1-) <=> pyridoxaminium(1+) + phosphate in the intracellular. pyridoxamine-5'-phosphate phosphohydrolase (EC 3.1.3.74), encoded by pdxY [XNC1_1889].
- H(+) + 2 H2O + pyridoxine 5'-phosphate(2-) + phosphate <=> 3-ammonio-2-oxopropyl phosphate(1-) + 1-deoxy-D-xylulose 5-phosphate(2-) in the intracellular. pyridoxine 5'-phosphate synthase (EC 2.6.99.2), encoded by pdxJ [XNC1_3276] or MetaCyc_GHY4_3270_MONOMER.
- 2 H(+) + (2S)-2-amino-3-oxo-4-(phosphonatooxy)butanoate <=> 3-ammonio-2-oxopropyl phosphate(1-) + CO(2) in the intracellular. R07406 (EC 1.1.1.262), no gene assigned.
- H2O + 4-(phosphonooxy)-L-threonine <=> 4-hydroxy-L-threonine + phosphate in the intracellular. O-Phospho-4-hydroxy-L-threonine phospho-lyase (adding water) (EC 4.2.3.1), encoded by thrC [XNC1_0694].
- 2 H(+) + NADH(2-) + (2S)-2-amino-3-oxo-4-(phosphonatooxy)butanoate <=> 4-(phosphonooxy)-L-threonine + NAD(+) in the intracellular. NAD-dependent threonine 4-phosphate dehydrogenase (EC 1.1.1.262), encoded by pdxA [XNC1_4064] or MetaCyc_GHY4_4044_MONOMER.
- H(+) + NADH(2-) + (R)-3-hydroxy-2-oxo-4-(phosphonatoooxy)butanoate <=> 4-O-phosphonato-D-erythronate(3-) + NAD(+) in the intracellular. 4-phospho-D-erythronate:NAD+ 2-oxidoreductase (EC 1.1.1.290), encoded by pdxB [XNC1_3168] or MetaCyc_GHY4_3153_MONOMER.
- H2O + D-erythrose 4-phosphate(2-) + NAD(+) <=> 2 H(+) + NADH(2-) + 4-O-phosphonato-D-erythronate(3-) in the intracellular. D-erythrose 4-phosphate:NAD+ oxidoreductase (EC 1.2.1.72), encoded by epd [XNC1_3027] or MetaCyc_GHY4_3016_MONOMER.
- 2-oxoglutarate + 4-(phosphonooxy)-L-threonine <=> (R)-3-hydroxy-2-oxo-4-(phosphonatoooxy)butanoate + L-glutamate in the intracellular. O-Phospho-4-hydroxy-L-threonine:2-oxoglutarate aminotransferase (EC 2.6.1.52), encoded by serC [XNC1_1562] or MetaCyc_GHY4_2017_MONOMER or MetaCyc_GHY4_1566_MONOMER.

Subsystem: Vitamin B6 metabolism